One subsystem of Path2Models BMID000000141893, a genome-scale metabolic model of Arthrobacter phenanthrenivorans (strain DSM 18606 / JCM 16027 / LMG 23796 / Sphe3): 14 reactions and 22 genes.
The model assigns no subsystems; reactions are grouped by the KEGG pathway of their KEGG reaction, so a group may be only a fragment of its pathway. Arrows are two-way because the pipeline did not curate directions.

1. D-glyceraldehyde-3-phosphate aldose-ketose-isomerase, EC 5.3.1.1
   glycerone phosphate <-> D-glyceraldehyde 3-phosphate  (intracellular)
   Genes: Asphe3_18080 or Asphe3_20000 or MetaCyc_GJHZ_1803_MONOMER or MetaCyc_GJHZ_1995_MONOMER

2. 1D-myo-inositol-3-phosphate lyase (isomerizing), EC 5.5.1.4
   beta-D-glucose 6-phosphate(2-) <-> 1D-myo-inositol 3-phosphate(2-)  (intracellular)
   Genes: Asphe3_27460 or MetaCyc_GJHZ_2738_MONOMER

3. 1D-myo-Inositol 3-phosphate phosphohydrolase, EC 3.1.3.25
   H2O + 1D-myo-inositol 3-phosphate(2-) <-> myo-inositol + phosphate  (intracellular)
   Genes: Asphe3_13070 or MetaCyc_GJHZ_846_MONOMER or MetaCyc_GJHZ_1304_MONOMER

4. myo-Inositol:NAD+ 2-oxidoreductase, EC 1.1.1.18
   H(+) + NADH(2-) + 2,4,6/3,5-pentahydroxycyclohexanone <-> myo-inositol + NAD(+)  (intracellular)
   Genes: Asphe3_08640 or Asphe3_08710 or Asphe3_08730

5. 1D-myo-Inositol 4-phosphate phosphohydrolase, EC 3.1.3.25
   H2O + 1D-myo-inositol 4-phosphate(2-) <-> myo-inositol + phosphate  (intracellular)
   Genes: Asphe3_13070

6. 1D-myo-Inositol 1-phosphate phosphohydrolase, EC 3.1.3.25
   H2O + 1D-myo-inositol 1-phosphate(2-) <-> myo-inositol + phosphate  (intracellular)
   Genes: Asphe3_13070 or MetaCyc_GJHZ_846_MONOMER or MetaCyc_GJHZ_1304_MONOMER

7. CDP-diacylglycerol:myo-inositol 3-phosphatidyltransferase, EC 2.7.8.11
   H(+) + CMP + a 1-phosphatidyl-1D-myo-inositol <-> myo-inositol + a CDP-diacylglycerol  (intracellular)
   Genes: MetaCyc_GJHZ_2040_MONOMER

8. 3-Oxopropanoate:NAD+ oxidoreductase (decarboxylating, CoA-acetylating), EC 1.2.1.-, 1.2.1.18, 1.2.1.27
   CoA + 3-oxopropanoate + NAD(+) <-> NADH(2-) + CO(2) + acetyl-CoA(4-)  (intracellular)
   Genes: Asphe3_05220 or Asphe3_08620 or Asphe3_13320

9. 3-Oxopropanoate:NADP+ oxidoreductase (decarboxylating, CoA-acetylating), EC 1.2.1.-, 1.2.1.18
   CO(2) + acetyl-CoA(4-) + NADPH <-> CoA + 3-oxopropanoate + NADP(+)  (intracellular)
   Genes: Asphe3_05220 or Asphe3_08620 or Asphe3_13320

10. D-chiro-inositol:NAD+ oxidoreductase, EC 1.1.1.18, 1.1.1.n6
   H(+) + NADH(2-) + 2D-2,3,5/4,6-pentahydroxycyclohexanone <-> 1D-chiro-inositol + NAD(+)  (intracellular)
   Genes: Asphe3_08640 or Asphe3_08710 or Asphe3_08730

11. 2,4,6/3,5-Pentahydroxycyclohexanone hydro-lyase, EC 4.2.1.44
   H(+) + 3D-3,5/4-trihydroxycyclohexane-1,2-dione + H2O <-> 2,4,6/3,5-pentahydroxycyclohexanone  (intracellular)
   Genes: Asphe3_08630 or Asphe3_10720

12. 3D-(3,5/4)-Trihydroxycyclohexane-1,2-dione acylhydrolase (decyclizing), EC 3.7.1.-, 3.7.1.n2
   H(+) + 3D-3,5/4-trihydroxycyclohexane-1,2-dione + H2O <-> H(+) + 5-deoxy-D-glucuronate  (intracellular)
   Genes: Asphe3_08610

13. 5-Deoxy-glucuranate isomerase, EC 5.3.1.-, 5.3.1.n1
   5-dehydro-2-deoxy-D-gluconate <-> 5-deoxy-D-glucuronate  (intracellular)
   Genes: Asphe3_08760

14. ATP:5-dehydro-2-deoxy-D-gluconate 6-phosphotransferase, EC 2.7.1.92
   H(+) + 6-phosphonato-5-dehydro-2-deoxy-D-gluconate(3-) + ADP <-> 5-dehydro-2-deoxy-D-gluconate + ATP  (intracellular)
   Genes: Asphe3_08590 or MetaCyc_GJHZ_856_MONOMER

Genes: Asphe3_18080, Asphe3_20000, MetaCyc_GJHZ_1803_MONOMER, MetaCyc_GJHZ_1995_MONOMER, Asphe3_05220, Asphe3_08620, Asphe3_13320, Asphe3_13070, MetaCyc_GJHZ_846_MONOMER, MetaCyc_GJHZ_1304_MONOMER, Asphe3_27460, MetaCyc_GJHZ_2738_MONOMER, Asphe3_08640, Asphe3_08710, Asphe3_08730, Asphe3_08630, Asphe3_10720, Asphe3_08610, Asphe3_08760, Asphe3_08590, MetaCyc_GJHZ_856_MONOMER, MetaCyc_GJHZ_2040_MONOMER

Subsystem: Inositol phosphate metabolism